Synechococcus elongatus PCC 7942_GCF_000012525.1.seed (wupeng1998/PEAR): Reactions with no subsystem (part 2 of 2)
Organism: Synechococcus elongatus PCC 7942 = FACHB-805
228 reactions and 187 genes.

reaction | equation | compartment | EC | gene rule | PMID
isohexadecanoyl-CDPdiacylglycerol:sn-glycerol-3-phosphate 3-phosphatidyltransferase | Glycerol-3-phosphate + CDP-1,2-diisohexadecanoylglycerol <=> CMP + Diisohexadecanoylphosphatidylglycerophosphate | cytosol | 2.7.8.5 | WP_039755939.1 | -
diacylglycerol kinase (n-C18:0) | ATP + 1,2-Diacyl-sn-glycerol dioctadecanoyl => ADP + 1,2-dioctadecanoyl-sn-glycerol 3-phosphate | cytosol | 2.7.1.107 | WP_231621354.1 | -
Adenosine 3',5'-bisphosphate 3'-phosphohydrolase | H2O + Adenosine 3-5-bisphosphate => Phosphate + AMP | cytosol | 3.1.3.7 | WP_011243648.1 | -
fatty-acid--CoA ligase (hexadecenoate), peroxisomal | ATP + CoA + hexadecenoate => PPi + AMP + Hexadecenoyl-CoA | cytosol | - | WP_011377787.1 | -
3-Phospho-D-glyceroyl phosphate phosphohydrolase | H2O + 1,3-Bisphospho-D-glycerate => Phosphate + H+ + 3-Phosphoglycerate | cytosol | 3.6.1.7 | WP_011243869.1 | -
ATP:D-fructose 6-phosphotransferase | ATP + D-Fructose => ADP + H+ + D-fructose-6-phosphate | cytosol | 2.7.1.1, 2.7.1.4 | WP_011243700.1 | -
D-mannose-6-phosphate aldose-ketose-isomerase | D-mannose-6-phosphate <=> D-fructose-6-phosphate | cytosol | 5.3.1.8 | WP_011378111.1 or WP_011242964.1 | -
D-glucose-6-phosphate aldose-ketose-isomerase | D-glucose-6-phosphate <=> D-fructose-6-phosphate | cytosol | 5.3.1.9 | WP_011244376.1 | -
1-octadec-7-enoyl-sn-glycerol 3-phosphate O-acyltransferase (n-C18:1) | H+ + Octadecenoyl-ACP + 1-octadec-11-enoyl-sn-glycerol 3-phosphate => ACP + 1,2-dioctadec-11-enoyl-sn-glycerol 3-phosphate | cytosol | 2.3.1.51 | WP_011242413.1 | -
isoheptadecanoyl-Diacylglycerol kinase | ATP + 1,2-Diisoheptadecanoyl-sn-glycerol <=> ADP + 1,2-diisoheptadecanoyl-sn-glycerol 3-phosphate | cytosol | 2.7.1.107 | WP_231621354.1 | -
isoheptadecanoyl-phosphatidate cytidylyltransferase | CTP + 1,2-diisoheptadecanoyl-sn-glycerol 3-phosphate => PPi + H+ + CDP-1,2-diisoheptadecanoylglycerol | cytosol | 2.7.7.41 | WP_011243433.1 | -
isoheptadecanoyl-CDPdiacylglycerol:sn-glycerol-3-phosphate 3-phosphatidyltransferase | Glycerol-3-phosphate + CDP-1,2-diisoheptadecanoylglycerol <=> CMP + Diisoheptadecanoylphosphatidylglycerophosphate | cytosol | 2.7.8.5 | WP_039755939.1 | -
3-hydroxyacyl-[acyl-carrier-protein] dehydratase (n-C18:0) | R-3-Hydroxyoctadecanoyl-acyl-carrierprotein- <=> H2O + trans-octadec-2-enoyl-[acyl-carrier protein] | cytosol | 4.2.1.61 | WP_011377793.1 | -
enoyl-[acyl-carrier-protein] reductase (NADH) (n-C18:0) | NADH + H+ + trans-octadec-2-enoyl-[acyl-carrier protein] <=> NAD + Octadecanoyl-ACP | cytosol | 1.3.1.9 | WP_272948005.1 | -
10-methyl-3-hydroxy-dodecanoyl-ACP hydro-lyase | 10-methyl-3-hydroxy-dodecanoyl-ACP <=> H2O + 10-methyl-trans-dodec-2-enoyl-ACP | cytosol | 4.2.1.0 | WP_011377793.1 | -
10-methyl-trans-dodec-2-enoyl-ACP:NAD+ oxidoreductase (A-specific) | NADH + H+ + 10-methyl-trans-dodec-2-enoyl-ACP => NAD + 10-methyl-dodecanoyl-ACP | cytosol | 1.3.1.0 | WP_272948005.1 | -
3-Oxooctodecanoyl-ACP:malonyl-[acyl-carrier-protein] C-acyltransferase (decarboxylating) | hexadecanoyl-acp + Malonyl-acyl-carrierprotein- => CO2 + ACP + 3-Oxooctodecanoyl-ACP | cytosol | 2.3.1.0 | WP_011243296.1 | -
3-Hydroxyoctodecanoyl-ACP:NADP+ oxidoreductase | NADPH + H+ + 3-Oxooctodecanoyl-ACP <=> NADP + 3-Hydroxyoctodecanoyl-ACP | cytosol | 1.1.1.0 | WP_011243157.1 | -
trans-Octodec-2-enoyl-ACP hydro-lyase | 3-Hydroxyoctodecanoyl-ACP <=> H2O + trans-Octodec-2-enoyl-ACP | cytosol | 4.2.1.0 | WP_011377793.1 | -
Octodecanoyl-ACP:NADP+ oxidoreductase (A-specific) | NADPH + H+ + trans-Octodec-2-enoyl-ACP => NADP + Octodecanoyl-ACP | cytosol | 1.3.1.0 | - | -
isopentadecanoyl-lipoteichoic acid synthesis (n=24), linked, N-acetylglucosamine substituted | 24 UDP-N-acetylglucosamine + Isopentadecanoyllipoteichoic acid (n=24), linked, unsubstituted <=> 24 UDP + Isopentadecanoyllipoteichoic acid (n=24), linked, N-acetyl-D-glucosamine | cytosol | 2.7.8.- | WP_011243544.1 | -
anteisopentadecanoyl-Diacylglycerol kinase | ATP + 1,2-Dianteisopentadecanoyl-sn-glycerol <=> ADP + 1,2-dianteisopentadecanoyl-sn-glycerol 3-phosphate | cytosol | 2.7.1.107 | WP_231621354.1 | -
anteisopentadecanoyl-phosphatidate cytidylyltransferase | CTP + 1,2-dianteisopentadecanoyl-sn-glycerol 3-phosphate => PPi + H+ + CDP-1,2-dianteisopentadecanoylglycerol | cytosol | 2.7.7.41 | WP_011243433.1 | -
anteisopentadecanoyl-CDPdiacylglycerol:sn-glycerol-3-phosphate 3-phosphatidyltransferase | Glycerol-3-phosphate + CDP-1,2-dianteisopentadecanoylglycerol <=> CMP + Dianteisopentadecanoylphosphatidylglycerophosphate | cytosol | 2.7.8.5 | WP_039755939.1 | -
FACOAL140(ISO) | ATP + CoA + fa1 => PPi + AMP + fa1coa | cytosol | 6.2.1.3 | WP_011377787.1 | -
9-methyl-trans-dec-2-enoyl-ACP:NAD+ oxidoreductase (A-specific) | NADH + H+ + 9-methyl-trans-dec-2-enoyl-ACP => NAD + 9-methyl-decanoyl-ACP | cytosol | 1.3.1.0 | WP_272948005.1 | -
4-methyl-trans-pent-2-enoyl-ACP:NAD+ oxidoreductase (A-specific) | NADH + H+ + 4-methyl-trans-pent-2-enoyl-ACP => NAD + 4-methyl-pentanoyl-ACP | cytosol | 1.3.1.0 | WP_272948005.1 | -
12-methyl-trans-tridec-2-enoyl-ACP:NAD+ oxidoreductase (A-specific) | NADH + H+ + 12-methyl-trans-tridec-2-enoyl-ACP => NAD + 12-methyl-tridecanoyl-ACP | cytosol | 1.3.1.0 | WP_272948005.1 | -
Glycerone phosphate phosphohydrolase (alkaline optimum) | H2O + Glycerone-phosphate => Phosphate + Glycerone | cytosol | 3.1.3.1, 3.1.3.2 | WP_011242477.1 | -
4a-hydroxytetrahydrobiopterin hydro-lyase | 4a-Hydroxytetrahydrobiopterin <=> H2O + Dihydrobiopterin | cytosol | 4.2.1.96 | WP_011378119.1 | -
FACOAL170(ISO) | ATP + CoA + fa11 => PPi + AMP + fa11coa | cytosol | 6.2.1.3 | WP_011377787.1 | -
4-methyl-3-hydroxy-hexanoyl-ACP hydro-lyase | 4-methyl-3-hydroxy-hexanoyl-ACP <=> H2O + 4-methyl-trans-hex-2-enoyl-ACP | cytosol | 4.2.1.0 | WP_011377793.1 | -
4-methyl-trans-hex-2-enoyl-ACP:NAD+ oxidoreductase (A-specific) | NADH + H+ + 4-methyl-trans-hex-2-enoyl-ACP => NAD + 4-methyl-hexanoyl-ACP | cytosol | 1.3.1.0 | WP_272948005.1 | -
stearoyl-lipoteichoic acid synthesis (n=24), linked, N-acetylglucosamine substituted | 24 UDP-N-acetylglucosamine + Stearoyllipoteichoic acid (n=24), linked, unsubstituted <=> 24 UDP + Stearoyllipoteichoic acid (n=24), linked, N-acetyl-D-glucosamine | cytosol | 2.7.8.- | WP_011243544.1 | -
FACOAL150(ISO) | ATP + CoA + fa3 => PPi + AMP + fa3coa | cytosol | 6.2.1.3 | WP_011377787.1 | -
Dihydrolipoamide:NAD+ oxidoreductase | NAD + Dihydrolipoamide <=> NADH + H+ + Lipoamide | cytosol | 1.8.1.4 | WP_011377912.1 or WP_011377912.1 | -
isohexadecanoyl-lipoteichoic acid synthesis (n=24), linked, N-acetylglucosamine substituted | 24 UDP-N-acetylglucosamine + Isohexadecanoyllipoteichoic acid (n=24), linked, unsubstituted <=> 24 UDP + Isohexadecanoyllipoteichoic acid (n=24), linked, N-acetyl-D-glucosamine | cytosol | 2.7.8.- | WP_011243544.1 | -
murein D,D-endopeptidase (murein4px4px4p) (periplasm) | H2O + three disacharide linked murein units (tetrapeptide crosslinked tetrapeptide (A2pm->D-ala) & tetrapeptide corsslinked tetrapeptide (A2pm->D-ala)) (middle of chain) <=> three disacharide linked murein units (tetrapeptide crosslinked tetrapeptide (A2pm->D-ala), one uncrosslinked tetrapaptide) (middle of chain) | cytosol | - | WP_071818121.1 or WP_011244728.1 | -
diacylglycerol kinase (n-C12:0) | ATP + 1,2-Diacyl-sn-glycerol didodecanoyl => ADP + 1,2-didodecanoyl-sn-glycerol 3-phosphate | cytosol | 2.7.1.107 | WP_231621354.1 | -
CDP-diacylglycerol synthetase (n-C12:0) | CTP + 1,2-didodecanoyl-sn-glycerol 3-phosphate => PPi + H+ + CDP-1,2-didodecanoylglycerol | cytosol | 2.7.7.41 | WP_011243433.1 | -
Phosphatidylglycerol synthase (n-C12:0) | Glycerol-3-phosphate + CDP-1,2-didodecanoylglycerol <=> CMP + Phosphatidylglycerophosphate didodecanoyl | cytosol | 2.7.8.5 | WP_039755939.1 | -
glycerol-3-phosphate acyltransferase (C16:0) | 2 H+ + Glycerol-3-phosphate + Palmitoyl-ACP => ACP + 1-hexadecanoyl-sn-glycerol 3-phosphate | cytosol | 2.3.1.15 | WP_011243297.1 | -
8-methyl-trans-non-2-enoyl-ACP:NAD+ oxidoreductase (A-specific) | NADH + H+ + 8-methyl-trans-non-2-enoyl-ACP => NAD + 8-methyl-nonanoyl-ACP | cytosol | 1.3.1.0 | WP_272948005.1 | -
Undecaprenyl-diphospho-N-acetylmuramoyl-(N-acetylglucosamine)- | ATP + NH3 + Undecaprenyl-diphospho-N-acetylmuramoyl--N-acetylglucosamine-L-ala-D-glu-meso-2-6-diaminopimeloyl-D-ala-D-ala => ADP + Phosphate + H+ + Undecaprenyl-diphospho-N-acetylmuramoyl-(N-acetylglucosamine)-L-alanyl-D-glutaminyl-meso-2,6-diaminopimeloyl-D-alanyl-D-alanine | cytosol | 6.3.1.2 | WP_011378345.1 | -
Maltodextrin phosphorylase (maltohexaose) | Phosphate + Maltohexaose <=> Glucose-1-phosphate + Maltopentaose | cytosol | - | WP_011243581.1 | -
Maltodextrin phosphorylase (maltopentaose) | Phosphate + Maltopentaose <=> Glucose-1-phosphate + Maltotetraose | cytosol | - | WP_011243581.1 | -
1,4-alpha-glucan-branching enzyme | Phosphate + Glycogen <=> Glucose-1-phosphate + glycogen(n-1) | cytosol | - | WP_011243581.1 | -
glycogen synthase (ADPGlc) | ADPglucose + glycogen(n-1) <=> ADP + Glycogen | cytosol | 2.4.1.21 | WP_011378498.1 | -
3-hydroxyacyl-[acyl-carrier-protein] dehydratase (n-C14:1) | (R)-3-hydroxy-cis-myristol-7-eoyl-[acyl-carrier protein] <=> H2O + trans-3-cis-7-myristoleoyl-[acyl-carrier protein] | cytosol | 4.2.1.61 | WP_011377793.1 | -
Acetamide amidohydrolase | H2O + Acetamide => NH3 + Acetate | cytosol | 3.5.1.4 | WP_011244055.1 or WP_011378338.1 | -
myristoyl-lipoteichoic acid synthesis (n=24), linked, N-acetylglucosamine substituted | 24 UDP-N-acetylglucosamine + Myristoyllipoteichoic acid (n=24), linked, unsubstituted <=> 24 UDP + Myristoyllipoteichoic acid (n=24), linked, N-acetyl-D-glucosamine | cytosol | 2.7.8.- | WP_011243544.1 | -
4-amino-2-methyl-5-phosphomethylpyrimidine synthetase | H2O + NAD + AIR <=> NADH + 2 Formate + 4 H+ + 4-Amino-5-phosphomethyl-2-methylpyrimidine | cytosol | - | WP_011377861.1 | -
isotetradecanoyl-Diacylglycerol kinase | ATP + 1,2-Diisotetradecanoyl-sn-glycerol <=> ADP + 1,2-diisotetradecanoyl-sn-glycerol 3-phosphate | cytosol | 2.7.1.107 | WP_231621354.1 | -
isotetradecanoyl-phosphatidate cytidylyltransferase | CTP + 1,2-diisotetradecanoyl-sn-glycerol 3-phosphate => PPi + H+ + CDP-1,2-diisotetradecanoylglycerol | cytosol | 2.7.7.41 | WP_011243433.1 | -
isotetradecanoyl-CDPdiacylglycerol:sn-glycerol-3-phosphate 3-phosphatidyltransferase | Glycerol-3-phosphate + CDP-1,2-diisotetradecanoylglycerol <=> CMP + Diisotetradecanoylphosphatidylglycerophosphate | cytosol | 2.7.8.5 | WP_039755939.1 | -
isotetradecanoyl-lipoteichoic acid synthesis (n=24), linked, N-acetylglucosamine substituted | 24 UDP-N-acetylglucosamine + Isotetradecanoyllipoteichoic acid (n=24), linked, unsubstituted <=> 24 UDP + Isotetradecanoyllipoteichoic acid (n=24), linked, N-acetyl-D-glucosamine | cytosol | 2.7.8.- | WP_011243544.1 | -
polyphosphate kinase | ATP + PPi + H+ <=> ADP + Triphosphate | cytosol | 2.7.4.1 | WP_231621295.1 | -
adenylate kinase (Inorganic triphosphate) | AMP + Triphosphate <=> ADP + PPi | cytosol | - | WP_011244194.1 | -
rxn42230_c0 | 2 ATP + Reduced-Flavoproteins + 2 Cbi(II) <=> 3 H+ + 2 Triphosphate + 2 Adenosyl cobinamide + Oxidized-Flavoproteins | cytosol | 2.5.1.17 | WP_011377853.1 or WP_011378014.1 or WP_011242897.1 | -
fatty-acid--CoA ligase (octadecenoate) | ATP + CoA + octadecenoate => PPi + AMP + Octadecenoyl-CoA | cytosol | - | WP_011377787.1 | -
Nucleoside triphosphate pyrophosphorylase (dttp) | H2O + TTP => PPi + 2 H+ + dTMP | cytosol | 3.6.1.- | WP_011378054.1 | -
diacylglycerol kinase (n-C14:0) | ATP + 1,2-Diacyl-sn-glycerol ditetradecanoyl => ADP + 1,2-ditetradecanoyl-sn-glycerol 3-phosphate | cytosol | 2.7.1.107 | WP_231621354.1 | -
(S)-2-Aceto-2-hydroxybutanoate pyruvate-lyase (carboxylating) | 2-Oxobutyrate + 2-Hydroxyethyl-ThPP <=> TPP + 2-Aceto-2-hydroxybutanoate | cytosol | 2.2.1.6 | WP_011243982.1 and WP_011377461.1 | -
Amylomaltase (maltohexaose) | Maltose + Maltohexaose <=> D-Glucose + Maltoheptaose | cytosol | 2.4.1.25 | WP_011242839.1 | -
4-(phosphonooxy)threonine:NAD oxidoreductase | NAD + 4-(Phosphonooxy)-threonine => NADH + CO2 + 3-Amino-2-oxopropyl phosphate | cytosol | 1.1.1.262 | WP_011243046.1 | -
diacylglycerol kinase (n-C16:1) | ATP + 1,2-Diacyl-sn-glycerol dihexadec-9-enoyl => ADP + 1,2-dihexadec-9-enoyl-sn-glycerol 3-phosphate | cytosol | 2.7.1.107 | WP_231621354.1 | -
CDP-diacylglycerol synthetase (n-C16:1) | CTP + 1,2-dihexadec-9-enoyl-sn-glycerol 3-phosphate => PPi + H+ + CDP-1,2-dihexadec-9-enoylglycerol | cytosol | 2.7.7.41 | WP_011243433.1 | -
Phosphatidylglycerol synthase (n-C16:1) | Glycerol-3-phosphate + CDP-1,2-dihexadec-9-enoylglycerol <=> CMP + Phosphatidylglycerophosphate dihexadec-9-enoyl | cytosol | 2.7.8.5 | WP_039755939.1 | -
rxn46549_c0 | NADP + Divinyl chlorophyllide a <=> NADPH + H+ + Divinylprotochlorophyllide + hn | cytosol | - | WP_011378491.1 | -
rxn04132 | H2O + 5-Hydroxyisourate => CO2 + H+ + (R)-Allantoin | cytosol | - | - | -
rxn04133 | H2O + 5-Hydroxyisourate => CO2 + H+ + Allantoin | cytosol | - | - | -
enterobactin Fe(III) binding (spontaneous) | Enterobactin + fe3 => Fe-enterochlin | extracellular | - | - | -
DNA synthesis | 0.516638 dATP + 0.516638 dGTP + 0.516638 dCTP + 0.516638 TTP => DNA + 2.06655 PPi | cytosol | - | WP_011377965.1 or (WP_011242453.1 and WP_011377863.1 and (WP_011243737.1 or WP_011377525.1) and (WP_011378362.1 or WP_011243264.1) and WP_011243402.1 and WP_011243925.1 and WP_011243189.1 and WP_011377567.1 and (WP_011243571.1 or WP_011378145.1) and WP_011378261.1 and WP_070105208.1 and WP_011378289.1 and WP_011377436.1 and WP_011242942.1) | -
mRNA synthesis | 0.524496 ATP + 0.644609 GTP + 0.400378 CTP + 0.432409 UTP => mRNA + 2.00189 PPi | cytosol | - | WP_011378064.1 and WP_011242385.1 and WP_011244751.1 and WP_011377664.1 and WP_011244198.1 and WP_011378064.1 and WP_011378280.1 and WP_011378248.1 | -
biotin synthase | 2 S + Dethiobiotin => H+ + BIOT + H2S | cytosol | - | - | -
sulphite reductase | 3 H2O + H2S + 3 Oxidizedferredoxin <=> 6 H+ + Sulfite + 3 Reducedferredoxin | cytosol | 1.8.7.1 | WP_011377403.1 | -
pyruvate ferredoxin oxidoreductase | CO2 + Acetyl-CoA + H+ + Reducedferredoxin <=> CoA + Pyruvate + Oxidizedferredoxin | cytosol | 1.2.7.1 | WP_011378437.1 | -
UTP:pyruvate 2-O-phosphotransferase | Pyruvate + UTP => UDP + Phosphoenolpyruvate + H+ | cytosol | 2.7.1.40 | WP_011243718.1 | -
CTP:pyruvate 2-O-phosphotransferase | Pyruvate + CTP => Phosphoenolpyruvate + H+ + CDP | cytosol | 2.7.1.40 | WP_011243718.1 | -
2-Acetolactate pyruvate-lyase (carboxylating) | Pyruvate + 2-Hydroxyethyl-ThPP => TPP + ALCTT | cytosol | 2.2.1.6 | - | -
pyruvate carboxylase | H2O + ATP + CO2 + Pyruvate => ADP + Phosphate + Oxaloacetate + 2 H+ | cytosol | - | - | -
Ferredoxin:NADP+ oxidoreductase | NADP + H+ + Reducedferredoxin <=> NADPH + Oxidizedferredoxin | cytosol | 1.18.1.2 | WP_011242878.1 | -
Ferredoxin:NADP+ oxidoreductase | NADPH + 2 Oxidizedferredoxin => NADP + H+ + 2 Reducedferredoxin | cytosol | 1.18.1.2 | WP_011242878.1 | -
LPS heptose kinase I (LPS core synthesis) | ATP + heptosyl-heptosyl-kdo2-lipidA => phospho-heptosyl-heptosyl-kdo2-lipidA + ADP + 4 H+ | cytosol | - | - | -
heptosyltransferase III (LPS core synthesis) | ADP-L-glycero-D-manno-heptose + phospho-heptosyl-heptosyl-kdo2-lipidA => ADP + heptosyl-phospho-heptosyl-heptosyl-kdo2-lipidA | cytosol | - | - | -
LPS heptose kinase II (LPS core synthesis) | heptosyl-phospho-heptosyl-heptosyl-kdo2-lipidA + ATP => phospho-heptosyl-phospho-heptosyl-heptosyl-kdo2-lipidA + ADP + H+ | cytosol | - | - | -
3-deoxy-D-manno-octulosonic acid transferase III (LPS core biosynthesis) | CMP-KDO + phospho-heptosyl-phospho-heptosyl-heptosyl-kdo2-lipidA => CMP + H+ + kdo-phospho-heptosyl-phospho-heptosyl-heptosyl-kdo2-lipidA | cytosol | - | - | -
rhamnosyltransferase I (LPS core biosynthesis) | kdo-phospho-heptosyl-phospho-heptosyl-heptosyl-kdo2-lipidA + 4 H+ + dTDP-rhamnose => inner core oligosaccharide lipid A + dTDP | cytosol | - | - | -
glucosyltransferase I (LPS core synthesis) | UDP-glucose + inner core oligosaccharide lipid A => UDP + 4 H+ + glucosyl-inner core oligosaccharide lipid A | cytosol | - | - | -
galactosyltransferase I (LPS core synthesis) | glucosyl-inner core oligosaccharide lipid A + UDP-glucose => galactosyl-glucosyl-inner core oligosaccharide lipid A + UDP | cytosol | - | - | -
glucosyltransferase II (LPS core synthesis) | UDP-glucose + galactosyl-glucosyl-inner core oligosaccharide lipid A => UDP + glucosyl-galactosyl-glucosyl-inner core oligosaccharide lipid A | cytosol | - | - | -
glucosyltransferase III (LPS core synthesis) | glucosyl-galactosyl-glucosyl-inner core oligosaccharide lipid A + UDP-glucose => UDP + glucosyl-glucosyl-galactosyl-glucosyl-inner core oligosaccharide lipid A | cytosol | - | - | -
heptosyltransferase IV (LPS core synthesis) | glucosyl-glucosyl-galactosyl-glucosyl-inner core oligosaccharide lipid A + ADP-L-glycero-D-manno-heptose => ADP + core oligosaccharide lipid A | cytosol | - | - | -
riboflavin synthase alpha chain | 5-Amino-6--5-phosphoribitylaminouracil + 4--1-D-Ribitylamino-5-aminouracil => Phosphate + 2 6-7-Dimethyl-8--1-D-ribityllumazine | cytosol | - | - | -
3-oxoacyl-[acyl-carrier-protein] reductase | NADPH + H+ + 3-Oxohexanoyl-[acp] => 3-hydroxyhexanoyl-acp + NADP | cytosol | - | - | -
3-hydroxyacyl-[acyl-carrier-protein] dehydrase | 3-hydroxyhexanoyl-acp => H2O + (2E)-Hexenoyl-[acp] | cytosol | - | - | -
3-oxoacyl-[acyl-carrier-protein] reductase | NADPH + H+ + Acetoacetyl-ACP => 3-hydroxybutanoyl-acp + NADP | cytosol | - | - | -
3-hydroxyacyl-[acyl-carrier-protein] dehydrase | 3-hydroxybutanoyl-acp => trans-but-2-enoyl-ACP + H2O | cytosol | - | - | -
Enoyl-[acyl-carrier protein] reductase [NADPH, B-specific], mitochondrial | NADPH + H+ + trans-but-2-enoyl-ACP => NADP + Butyryl-ACP | cytosol | - | - | -
3-oxoacyl-[acyl-carrier-protein] reductase | NADPH + H+ + 3-oxohexadecanoyl-acp => 3-hydroxypalmitoyl-acp + NADP | cytosol | - | - | -
3-hydroxyacyl-thioester dehydratase | 3-hydroxypalmitoyl-acp => H2O + (2E)-Hexadecenoyl-[acp] | cytosol | - | - | -
3-oxoacyl-[acyl-carrier-protein] reductase | NADPH + H+ + 3-oxotetradecanoyl-acp => 3-hydroxytetradecanoyl-acp + NADP | cytosol | - | - | -
3-hydroxyacyl-[acyl-carrier-protein] dehydrase | 3-hydroxytetradecanoyl-acp => H2O + (2E)-Tetradecenoyl-[acp] | cytosol | - | - | -
3-oxoacyl-[acyl-carrier-protein] reductase | NADPH + H+ + 3-oxododecanoyl-acp => NADP + 3-hydroxydodecanoyl-acp | cytosol | - | - | -
3-hydroxyacyl-[acyl-carrier-protein] dehydrase | 3-hydroxydodecanoyl-acp => H2O + (2E)-Dodecenoyl-[acp] | cytosol | - | - | -
3-oxoacyl-[acyl-carrier-protein] reductase | NADPH + H+ + 3-oxodecanoyl-acp => NADP + 3-hydroxydecanoyl-acp | cytosol | - | - | -
3-hydroxyacyl-[acyl-carrier-protein] dehydrase | 3-hydroxydecanoyl-acp => H2O + (2E)-Decenoyl-[acp] | cytosol | - | - | -
GLYCOLALD-DEHYDROG-RXN | NAD + Glycolaldehyde => NADH + Glycolate | cytosol | - | - | -
Glycolate oxidase | Glycolate + Ubiquinone-8 <=> Glyoxalate + Ubiquinol-8 | cytosol | - | WP_011243549.1 and WP_011378157.1 and WP_011378156.1 | -
aldehyde dehydrogenase (glyoxylate, NAD) | H2O + NAD + Glyoxalate <=> NADH + 2 H+ + Oxalate | cytosol | - | WP_011243342.1 | -
RXN-13329 | NH3 + Glyoxalate => H2O + Iminoglycine | cytosol | - | - | -
Glycolate oxidase | Glycolate + Menaquinone 8 => Glyoxalate + Menaquinol 8 | cytosol | - | WP_011243549.1 and WP_011378157.1 and WP_011378156.1 | -
Glycolate oxidase | Glycolate + 2-Demethylmenaquinone 8 => Glyoxalate + 2-Demethylmenaquinol 8 | cytosol | - | WP_011243549.1 and WP_011378157.1 and WP_011378156.1 | -
fumarate reductase | Fumarate + 2-Demethylmenaquinol 8 => Succinate + 2-Demethylmenaquinone 8 | cytosol | 1.3.99.1 | - | -
quinone reductase | NADH + H+ + 2-Demethylmenaquinone 8 => NAD + 2-Demethylmenaquinol 8 | cytosol | 1.6.5.2, 1.6.5.3 | WP_011377440.1 or WP_011243625.1 | -
4-amino-2-methyl-5-phosphomethylpyrimidine synthetase | H2O + AIR => 2 Formate + 4 H+ + 4-Amino-5-phosphomethyl-2-methylpyrimidine | cytosol | - | - | -
RXN-7678 | NADP + Chlorophyll b => NADPH + O2 + 7(1)-Hydroxychlorophyll a | cytosol | - | - | -
rxn47493_c0 | NH3 + phosphoribulosylformimino-AICAR-phosphate => H2O + H+ + D-erythro-imidazol-glycerol-phosphate + AICAR | cytosol | - | - | -
O3-acetyl-L-serine:thiosulfate 2-amino-2-carboxyethyltransferase (reducing, L-cysteine-forming) | H2S2O3 + O-Acetyl-L-serine + trdrd => Acetate + H+ + Sulfite + L-Cysteine + trdox | cytosol | 2.5.1.47, 2.5.1.49 | WP_011055164.1 or WP_011055156.1 or WP_173282540.1 | -
peptide-methionine:thioredoxin-disulfide S-oxidoreductase | H2O + trdox + Peptide-L-methionine <=> trdrd + Peptide-L-methionine (R)-S-oxide | cytosol | 1.8.4.12 | WP_011244217.1 or WP_011243473.1 | -
AMP,sulfite:thioredoxin-disulfide oxidoreductase(adenosine-5'-phosphosulfate-forming) | APS + trdrd => AMP + H+ + Sulfite + trdox | cytosol | 1.8.4.10 | WP_011243910.1 | -
hydrogen peroxide reductase (thioredoxin) | H2O2 + trdrd => 2 H2O + trdox | cytosol | 1.11.1.- | WP_011244462.1 or WP_011244597.1 | -
biotin-carboxyl-carrier-protein:carbon-dioxide ligase (ADP-forming) | ATP + H2CO3 + Holo-[carboxylase] => ADP + Phosphate + H+ + Carboxybiotin-carboxyl-carrier protein | cytosol | 6.3.4.14 | WP_011243856.1 and WP_011242491.1 | -
Acetyl-CoA:carbon-dioxide ligase (ADP-forming) | Acetyl-CoA + Carboxybiotin-carboxyl-carrier protein => Malonyl-CoA + Holo-[carboxylase] | cytosol | 6.4.1.2 | WP_011242365.1 and WP_011244449.1 | -